Shewanella_baltica_S5_bc05_testmultiplegenomes (TheMEMOLab/SalmonMicrobialGenomeAtlas_SMGA): Glycerophospholipid metabolism (part 2 of 2)
Organism: Shewanella baltica
153 reactions and 30 genes.

80. anteisoheptadecanoyl-CDPdiacylglycerolsn-glycerol-3-phosphate 3-phosphatidyltransferase
   CDP-1,2-dianteisoheptadecanoylglycerol (14-methyl-hexadecanoyl, anteiso-C17) + Glycerol 3-phosphate => CMP + H+ + Phosphatidylglycerophosphate (14-methyl-hexadecanoyl, anteiso-C17)  (cytosol)
   Genes: Shewanella_baltica_S5_bc05__testmultiplegenomes.RAST.CDS.2663

81. anteisoheptadecanoyl-Phosphatidylglycerophosphate phosphohydrolase
   H2O + Phosphatidylglycerophosphate (14-methyl-hexadecanoyl, anteiso-C17) => Phosphatidylglycerol (14-methyl-hexadecanoyl, anteiso-C17) + phosphate  (cytosol)
   Genes: Shewanella_baltica_S5_bc05__testmultiplegenomes.RAST.CDS.1161 or Shewanella_baltica_S5_bc05__testmultiplegenomes.RAST.CDS.359

82. isotetradecanoyl-CDPdiacylglycerolsn-glycerol-3-phosphate 3-phosphatidyltransferase
   CDP-1,2-diisotetradecanoylglycerol (12-methyl-tridecanoyl, iso-C14) + Glycerol 3-phosphate => CMP + H+ + Phosphatidylglycerophosphate (12-methyltridecanoyl, iso-C14)  (cytosol)
   Genes: Shewanella_baltica_S5_bc05__testmultiplegenomes.RAST.CDS.2663

83. isotetradecanoyl-Phosphatidylglycerophosphate phosphohydrolase
   H2O + Phosphatidylglycerophosphate (12-methyltridecanoyl, iso-C14) => Phosphatidylglycerol (12-methyltridecanoyl, iso-C14) + phosphate  (cytosol)
   Genes: Shewanella_baltica_S5_bc05__testmultiplegenomes.RAST.CDS.1161 or Shewanella_baltica_S5_bc05__testmultiplegenomes.RAST.CDS.359

84. isopentadecanoyl-CDPdiacylglycerolsn-glycerol-3-phosphate 3-phosphatidyltransferase
   CDP-1,2-diisopentadecanoylglycerol (13-methyl-tetradecanoyl, iso-C15) + Glycerol 3-phosphate => CMP + H+ + Phosphatidylglycerophosphate (13-methyltetradecanoyl, iso-C15)  (cytosol)
   Genes: Shewanella_baltica_S5_bc05__testmultiplegenomes.RAST.CDS.2663

85. isopentadecanoyl-Phosphatidylglycerophosphate phosphohydrolase
   H2O + Phosphatidylglycerophosphate (13-methyltetradecanoyl, iso-C15) => Phosphatidylglycerol (13-methyltetradecanoyl, iso-C15) + phosphate  (cytosol)
   Genes: Shewanella_baltica_S5_bc05__testmultiplegenomes.RAST.CDS.1161 or Shewanella_baltica_S5_bc05__testmultiplegenomes.RAST.CDS.359

86. isohexadecanoyl-CDPdiacylglycerolsn-glycerol-3-phosphate 3-phosphatidyltransferase
   CDP-1,2-diisohexadecanoylglycerol (14-methyl-pentadecanoyl, iso-C16) + Glycerol 3-phosphate => CMP + H+ + Phosphatidylglycerophosphate (14-methylpentadecanoyl, iso-C16)  (cytosol)
   Genes: Shewanella_baltica_S5_bc05__testmultiplegenomes.RAST.CDS.2663

87. isohexadecanoyl-Phosphatidylglycerophosphate phosphohydrolase
   H2O + Phosphatidylglycerophosphate (14-methylpentadecanoyl, iso-C16) => Phosphatidylglycerol (14-methylpentadecanoyl, iso-C16) + phosphate  (cytosol)
   Genes: Shewanella_baltica_S5_bc05__testmultiplegenomes.RAST.CDS.1161 or Shewanella_baltica_S5_bc05__testmultiplegenomes.RAST.CDS.359

88. isoheptadecanoyl-CDPdiacylglycerolsn-glycerol-3-phosphate 3-phosphatidyltransferase
   CDP-1,2-diisoheptadecanoylglycerol (15-methyl-hexadecanoyl, iso-C17) + Glycerol 3-phosphate => CMP + H+ + Phosphatidylglycerophosphate (15-methyl-hexadecanoyl, iso-C17)  (cytosol)
   Genes: Shewanella_baltica_S5_bc05__testmultiplegenomes.RAST.CDS.2663

89. isoheptadecanoyl-Phosphatidylglycerophosphate phosphohydrolase
   H2O + Phosphatidylglycerophosphate (15-methyl-hexadecanoyl, iso-C17) => Phosphatidylglycerol (15-methyl-hexadecanoyl, iso-C17) + phosphate  (cytosol)
   Genes: Shewanella_baltica_S5_bc05__testmultiplegenomes.RAST.CDS.1161 or Shewanella_baltica_S5_bc05__testmultiplegenomes.RAST.CDS.359

90. diacylglycerol kinase (n-C18:1)
   1,2-Diacyl-sn-glycerol (dioctadec-11-enoyl, n-C18:1) + ATP => ADP + H+ + 1,2-dioctadec-11-enoyl-sn-glycerol 3-phosphate  (cytosol)
   Genes: Shewanella_baltica_S5_bc05__testmultiplegenomes.RAST.CDS.1953

91. Glycerophosphodiester Phosphodiesterase (Glycerophosphocholine), EC 3.1.4.2, 3.1.4.46
   sn-Glycero-3-phosphocholine + H2O => Choline + Glycerol 3-phosphate + H+  (cytosol)
   Genes: Shewanella_baltica_S5_bc05__testmultiplegenomes.RAST.CDS.95 or Shewanella_baltica_S5_bc05__testmultiplegenomes.RAST.CDS.714 or Shewanella_baltica_S5_bc05__testmultiplegenomes.RAST.CDS.574

92. Glycerophosphodiester phosphodiesterase (Glycerophosphoserine), EC 3.1.4.46
   Glycerophosphoserine + H2O => Glycerol 3-phosphate + H+ + L-serine  (cytosol)
   Genes: Shewanella_baltica_S5_bc05__testmultiplegenomes.RAST.CDS.574 or Shewanella_baltica_S5_bc05__testmultiplegenomes.RAST.CDS.95 or Shewanella_baltica_S5_bc05__testmultiplegenomes.RAST.CDS.714

93. anteisopentadecanoyl-CDPdiacylglycerol-serine O-phosphatidyltransferase
   CDP-1,2-dianteisopentadecanoylglycerol (12-methyl-tetradecanoyl, anteiso-C15) + L-serine => CMP + H+ + Phosphatidylserine (12-methyl-tetradecanoyl, anteiso-C15)  (cytosol)
   Genes: Shewanella_baltica_S5_bc05__testmultiplegenomes.RAST.CDS.2349 or Shewanella_baltica_S5_bc05__testmultiplegenomes.RAST.CDS.3408

94. anteisopentadecanoyl-phosphatidylserine decarboxylase
   H+ + Phosphatidylserine (12-methyl-tetradecanoyl, anteiso-C15) => CO2 + Phosphatidylethanolamine (12-methyl-tetradecanoyl, anteiso-C15)  (cytosol)
   Genes: Shewanella_baltica_S5_bc05__testmultiplegenomes.RAST.CDS.577

95. anteisoheptadecanoyl-CDPdiacylglycerol-serine O-phosphatidyltransferase
   CDP-1,2-dianteisoheptadecanoylglycerol (14-methyl-hexadecanoyl, anteiso-C17) + L-serine => CMP + H+ + Phosphatidylserine (14-methyl-hexadecanoyl, anteiso-C17)  (cytosol)
   Genes: Shewanella_baltica_S5_bc05__testmultiplegenomes.RAST.CDS.2349 or Shewanella_baltica_S5_bc05__testmultiplegenomes.RAST.CDS.3408

96. anteisoheptadecanoyl-phosphatidylserine decarboxylase
   H+ + Phosphatidylserine (14-methyl-hexadecanoyl, anteiso-C17) => CO2 + Phosphatidylethanolamine (14-methyl-hexadecanoyl, anteiso-C17)  (cytosol)
   Genes: Shewanella_baltica_S5_bc05__testmultiplegenomes.RAST.CDS.577

97. isotetradecanoyl-CDPdiacylglycerol-serine O-phosphatidyltransferase
   CDP-1,2-diisotetradecanoylglycerol (12-methyl-tridecanoyl, iso-C14) + L-serine => CMP + H+ + Phosphatidylserine (12-methyl-tridecanoyl, iso-C14)  (cytosol)
   Genes: Shewanella_baltica_S5_bc05__testmultiplegenomes.RAST.CDS.3408 or Shewanella_baltica_S5_bc05__testmultiplegenomes.RAST.CDS.2349

98. isotetradecanoyl-phosphatidylserine decarboxylase
   H+ + Phosphatidylserine (12-methyl-tridecanoyl, iso-C14) => CO2 + Phosphatidylethanolamine (12-methyl-tridecanoyl, iso-C14)  (cytosol)
   Genes: Shewanella_baltica_S5_bc05__testmultiplegenomes.RAST.CDS.577

99. isopentadecanoyl-CDPdiacylglycerol-serine O-phosphatidyltransferase
   CDP-1,2-diisopentadecanoylglycerol (13-methyl-tetradecanoyl, iso-C15) + L-serine => CMP + H+ + Phosphatidylserine (13-methyl-tetradecanoyl, iso-C15)  (cytosol)
   Genes: Shewanella_baltica_S5_bc05__testmultiplegenomes.RAST.CDS.3408 or Shewanella_baltica_S5_bc05__testmultiplegenomes.RAST.CDS.2349

100. isopentadecanoyl-phosphatidylserine decarboxylase
   H+ + Phosphatidylserine (13-methyl-tetradecanoyl, iso-C15) => CO2 + Phosphatidylethanolamine (13-methyl-tetradecanoyl, iso-C15)  (cytosol)
   Genes: Shewanella_baltica_S5_bc05__testmultiplegenomes.RAST.CDS.577

101. isohexadecanoyl-CDPdiacylglycerol-serine O-phosphatidyltransferase
   CDP-1,2-diisohexadecanoylglycerol (14-methyl-pentadecanoyl, iso-C16) + L-serine => CMP + H+ + Phosphatidylserine (14-methyl-pentadecanoyl, iso-C16)  (cytosol)
   Genes: Shewanella_baltica_S5_bc05__testmultiplegenomes.RAST.CDS.3408 or Shewanella_baltica_S5_bc05__testmultiplegenomes.RAST.CDS.2349

102. isohexadecanoyl-phosphatidylserine decarboxylase
   H+ + Phosphatidylserine (14-methyl-pentadecanoyl, iso-C16) => CO2 + Phosphatidylethanolamine (14-methyl-pentadecanoyl, iso-C16)  (cytosol)
   Genes: Shewanella_baltica_S5_bc05__testmultiplegenomes.RAST.CDS.577

103. isoheptadecanoyl-CDPdiacylglycerol-serine O-phosphatidyltransferase
   CDP-1,2-diisoheptadecanoylglycerol (15-methyl-hexadecanoyl, iso-C17) + L-serine => CMP + H+ + Phosphatidylserine (15-methyl-hexadecanoyl, iso-C17)  (cytosol)
   Genes: Shewanella_baltica_S5_bc05__testmultiplegenomes.RAST.CDS.3408 or Shewanella_baltica_S5_bc05__testmultiplegenomes.RAST.CDS.2349

104. isoheptadecanoyl-phosphatidylserine decarboxylase
   H+ + Phosphatidylserine (15-methyl-hexadecanoyl, iso-C17) => CO2 + Phosphatidylethanolamine (15-methyl-hexadecanoyl, iso-C17)  (cytosol)
   Genes: Shewanella_baltica_S5_bc05__testmultiplegenomes.RAST.CDS.577

105. anteisoheptadecanoyl-Diacylglycerol kinase
   1,2-Dianteisoheptadecanoyl-sn-glycerol + ATP => ADP + H+ + 1,2-dianteisoheptadecanoyl-sn-glycerol 3-phosphate (14-methyl-hexadecanoyl, anteiso-C17)  (cytosol)
   Genes: Shewanella_baltica_S5_bc05__testmultiplegenomes.RAST.CDS.1953

106. anteisoheptadecanoyl-phosphatidate cytidylyltransferase
   CTP + H+ + 1,2-dianteisoheptadecanoyl-sn-glycerol 3-phosphate (14-methyl-hexadecanoyl, anteiso-C17) => CDP-1,2-dianteisoheptadecanoylglycerol (14-methyl-hexadecanoyl, anteiso-C17) + Diphosphate  (cytosol)
   Genes: Shewanella_baltica_S5_bc05__testmultiplegenomes.RAST.CDS.1475

107. anteisopentadecanoyl-Diacylglycerol kinase
   1,2-Dianteisopentadecanoyl-sn-glycerol + ATP => ADP + H+ + 1,2-dianteisopentadecanoyl-sn-glycerol 3-phosphate (12-methyl-tetradecanoyl, anteiso-C15)  (cytosol)
   Genes: Shewanella_baltica_S5_bc05__testmultiplegenomes.RAST.CDS.1953

108. anteisopentadecanoyl-phosphatidate cytidylyltransferase
   CTP + H+ + 1,2-dianteisopentadecanoyl-sn-glycerol 3-phosphate (12-methyl-tetradecanoyl, anteiso-C15) => CDP-1,2-dianteisopentadecanoylglycerol (12-methyl-tetradecanoyl, anteiso-C15) + Diphosphate  (cytosol)
   Genes: Shewanella_baltica_S5_bc05__testmultiplegenomes.RAST.CDS.1475

109. isoheptadecanoyl-Diacylglycerol kinase
   1,2-Diisoheptadecanoyl-sn-glycerol + ATP => ADP + H+ + 1,2-diisoheptadecanoyl-sn-glycerol 3-phosphate (15-methyl-hexadecanoyl, iso-C17)  (cytosol)
   Genes: Shewanella_baltica_S5_bc05__testmultiplegenomes.RAST.CDS.1953

110. isoheptadecanoyl-phosphatidate cytidylyltransferase
   CTP + H+ + 1,2-diisoheptadecanoyl-sn-glycerol 3-phosphate (15-methyl-hexadecanoyl, iso-C17) => CDP-1,2-diisoheptadecanoylglycerol (15-methyl-hexadecanoyl, iso-C17) + Diphosphate  (cytosol)
   Genes: Shewanella_baltica_S5_bc05__testmultiplegenomes.RAST.CDS.1475

111. isohexadecanoyl-Diacylglycerol kinase
   1,2-Diisohexadecanoyl-sn-glycerol + ATP => ADP + H+ + 1,2-diisohexadecanoyl-sn-glycerol 3-phosphate (14-methyl-pentadecanoyl, iso-C16)  (cytosol)
   Genes: Shewanella_baltica_S5_bc05__testmultiplegenomes.RAST.CDS.1953

112. isohexadecanoyl-phosphatidate cytidylyltransferase
   CTP + H+ + 1,2-diisohexadecanoyl-sn-glycerol 3-phosphate (14-methyl-pentadecanoyl, iso-C16) => CDP-1,2-diisohexadecanoylglycerol (14-methyl-pentadecanoyl, iso-C16) + Diphosphate  (cytosol)
   Genes: Shewanella_baltica_S5_bc05__testmultiplegenomes.RAST.CDS.1475

113. isopentadecanoyl-Diacylglycerol kinase
   1,2-Diisopentadecanoyl-sn-glycerol + ATP => ADP + H+ + 1,2-diisopentadecanoyl-sn-glycerol 3-phosphate (13-methyl-tetradecanoyl, iso-C15)  (cytosol)
   Genes: Shewanella_baltica_S5_bc05__testmultiplegenomes.RAST.CDS.1953

114. isopentadecanoyl-phosphatidate cytidylyltransferase
   CTP + H+ + 1,2-diisopentadecanoyl-sn-glycerol 3-phosphate (13-methyl-tetradecanoyl, iso-C15) => CDP-1,2-diisopentadecanoylglycerol (13-methyl-tetradecanoyl, iso-C15) + Diphosphate  (cytosol)
   Genes: Shewanella_baltica_S5_bc05__testmultiplegenomes.RAST.CDS.1475

115. isotetradecanoyl-Diacylglycerol kinase
   1,2-Diisotetradecanoyl-sn-glycerol + ATP => ADP + H+ + 1,2-diisotetradecanoyl-sn-glycerol 3-phosphate (12-methyl-tridecanoyl, iso-C14)  (cytosol)
   Genes: Shewanella_baltica_S5_bc05__testmultiplegenomes.RAST.CDS.1953

116. isotetradecanoyl-phosphatidate cytidylyltransferase
   CTP + H+ + 1,2-diisotetradecanoyl-sn-glycerol 3-phosphate (12-methyl-tridecanoyl, iso-C14) => CDP-1,2-diisotetradecanoylglycerol (12-methyl-tridecanoyl, iso-C14) + Diphosphate  (cytosol)
   Genes: Shewanella_baltica_S5_bc05__testmultiplegenomes.RAST.CDS.1475

117. Lysophospholipase L1 (2-acylglycerophosphoethanolamine, n-C12:0)
   1-Acyl-sn-glycero-3-phosphoethanolamine (n-C12:0) + H2O => laurate + sn-Glycero-3-phosphoethanolamine + H+  (cytosol)
   Genes: Shewanella_baltica_S5_bc05__testmultiplegenomes.RAST.CDS.4685

118. Glycerophosphodiester phosphodiesterase (Glycerophosphoethanolamine), EC 3.1.4.2, 3.1.4.46
   sn-Glycero-3-phosphoethanolamine + H2O => Ethanolamine + Glycerol 3-phosphate + H+  (cytosol)
   Genes: Shewanella_baltica_S5_bc05__testmultiplegenomes.RAST.CDS.574 or Shewanella_baltica_S5_bc05__testmultiplegenomes.RAST.CDS.95 or Shewanella_baltica_S5_bc05__testmultiplegenomes.RAST.CDS.714

119. Lysophospholipase L1 (2-acylglycerophosphoethanolamine, n-C14:0)
   1-Acyl-sn-glycero-3-phosphoethanolamine (n-C14:0) + H2O => sn-Glycero-3-phosphoethanolamine + H+ + tetradecanoate (n-C14:0)  (cytosol)
   Genes: Shewanella_baltica_S5_bc05__testmultiplegenomes.RAST.CDS.4685

120. Lysophospholipase L1 (2-acylglycerophosphoethanolamine, n-C14:1)
   1-Acyl-sn-glycero-3-phosphoethanolamine (n-C14:1) + H2O => sn-Glycero-3-phosphoethanolamine + H+ + tetradecenoate (n-C14:1)  (cytosol)
   Genes: Shewanella_baltica_S5_bc05__testmultiplegenomes.RAST.CDS.4685

121. Lysophospholipase L1 (2-acylglycerophosphoethanolamine, n-C16:0)
   1-Acyl-sn-glycero-3-phosphoethanolamine (n-C16:0) + H2O => sn-Glycero-3-phosphoethanolamine + H+ + Hexadecanoate (n-C16:0)  (cytosol)
   Genes: Shewanella_baltica_S5_bc05__testmultiplegenomes.RAST.CDS.4685

122. Lysophospholipase L1 (2-acylglycerophosphoethanolamine, n-C16:1)
   1-Acyl-sn-glycero-3-phosphoethanolamine (n-C16:1) + H2O => sn-Glycero-3-phosphoethanolamine + H+ + Hexadecenoate (n-C16:1)  (cytosol)
   Genes: Shewanella_baltica_S5_bc05__testmultiplegenomes.RAST.CDS.4685

123. Lysophospholipase L1 (2-acylglycerophosphoglycerol, n-C12:0)
   1-Acyl-sn-glycero-3-phosphoglycerol (n-C12:0) + H2O => laurate + Glycerophosphoglycerol + H+  (cytosol)
   Genes: Shewanella_baltica_S5_bc05__testmultiplegenomes.RAST.CDS.4685

124. Glycerophosphodiester phosphodiesterase (Glycerophosphoglycerol), EC 3.1.4.46
   Glycerophosphoglycerol + H2O => Glycerol 3-phosphate + Glycerol + H+  (cytosol)
   Genes: Shewanella_baltica_S5_bc05__testmultiplegenomes.RAST.CDS.574 or Shewanella_baltica_S5_bc05__testmultiplegenomes.RAST.CDS.714 or Shewanella_baltica_S5_bc05__testmultiplegenomes.RAST.CDS.95

125. Glycerol dehydrogenase, EC 1.1.1.6
   Glycerol + NAD+ => glycerone + H+ + NADH  (cytosol)
   Genes: Shewanella_baltica_S5_bc05__testmultiplegenomes.RAST.CDS.3514

126. Glycerol Kinase, EC 2.7.1.30
   ATP + Glycerol => ADP + Glycerol 3-phosphate + H+  (cytosol)
   Genes: Shewanella_baltica_S5_bc05__testmultiplegenomes.RAST.CDS.4222

127. Lysophospholipase L1 (2-acylglycerophosphoglycerol, n-C14:0)
   1-Acyl-sn-glycero-3-phosphoglycerol (n-C14:0) + H2O => Glycerophosphoglycerol + H+ + tetradecanoate (n-C14:0)  (cytosol)
   Genes: Shewanella_baltica_S5_bc05__testmultiplegenomes.RAST.CDS.4685

128. Lysophospholipase L1 (2-acylglycerophosphoglycerol, n-C14:1)
   1-Acyl-sn-glycero-3-phosphoglycerol (n-C14:1) + H2O => Glycerophosphoglycerol + H+ + tetradecenoate (n-C14:1)  (cytosol)
   Genes: Shewanella_baltica_S5_bc05__testmultiplegenomes.RAST.CDS.4685

129. Lysophospholipase L1 (2-acylglycerophosphoglycerol, n-C16:0)
   1-Acyl-sn-glycero-3-phosphoglycerol (n-C16:0) + H2O => Glycerophosphoglycerol + H+ + Hexadecanoate (n-C16:0)  (cytosol)
   Genes: Shewanella_baltica_S5_bc05__testmultiplegenomes.RAST.CDS.4685

130. Lysophospholipase L1 (2-acylglycerophosphoglycerol, n-C16:1)
   1-Acyl-sn-glycero-3-phosphoglycerol (n-C16:1) + H2O => Glycerophosphoglycerol + H+ + Hexadecenoate (n-C16:1)  (cytosol)
   Genes: Shewanella_baltica_S5_bc05__testmultiplegenomes.RAST.CDS.4685

131. Lysophospholipase L1 (2-acylglycerophosphoglycerol, n-C18:0)
   1-Acyl-sn-glycero-3-phosphoglycerol (n-C18:0) + H2O => Glycerophosphoglycerol + H+ + octadecanoate (n-C18:0)  (cytosol)
   Genes: Shewanella_baltica_S5_bc05__testmultiplegenomes.RAST.CDS.4685

132. Lysophospholipase L1 (2-acylglycerophosphoglycerol, n-C18:1)
   1-Acyl-sn-glycero-3-phosphoglycerol (n-C18:1) + H2O => Glycerophosphoglycerol + H+ + octadecenoate (n-C18:1)  (cytosol)
   Genes: Shewanella_baltica_S5_bc05__testmultiplegenomes.RAST.CDS.4685

133. Lysophospholipase L2 (2-acylglycerophosphotidate, n-C12:0), EC 3.1.1.5
   2-dodecanoyl-sn-glycerol 3-phosphate + H2O => laurate + Glycerol 3-phosphate + 2 H+  (cytosol)
   Genes: Shewanella_baltica_S5_bc05__testmultiplegenomes.RAST.CDS.4685

134. Lysophospholipase L2 (2-acylglycerophosphotidate, n-C14:0), EC 3.1.1.5
   2-tetradecanoyl-sn-glycerol 3-phosphate + H2O => Glycerol 3-phosphate + 2 H+ + tetradecanoate (n-C14:0)  (cytosol)
   Genes: Shewanella_baltica_S5_bc05__testmultiplegenomes.RAST.CDS.4685

135. Lysophospholipase L2 (2-acylglycerophosphotidate, n-C14:1), EC 3.1.1.5
   2-tetradec-7-enoyl-sn-glycerol 3-phosphate + H2O => Glycerol 3-phosphate + 2 H+ + tetradecenoate (n-C14:1)  (cytosol)
   Genes: Shewanella_baltica_S5_bc05__testmultiplegenomes.RAST.CDS.4685

136. Lysophospholipase L2 (2-acylglycerophosphotidate, n-C16:0), EC 3.1.1.5
   2-hexadecanoyl-sn-glycerol 3-phosphate + H2O => Glycerol 3-phosphate + 2 H+ + Hexadecanoate (n-C16:0)  (cytosol)
   Genes: Shewanella_baltica_S5_bc05__testmultiplegenomes.RAST.CDS.4685

137. Lysophospholipase L2 (2-acylglycerophosphotidate, n-C16:1)
   2-hexadec-9-enoyl-sn-glycerol 3-phosphate + H2O => Glycerol 3-phosphate + 2 H+ + Hexadecenoate (n-C16:1)  (cytosol)
   Genes: Shewanella_baltica_S5_bc05__testmultiplegenomes.RAST.CDS.4685

138. Lysophospholipase L2 (2-acylglycerophosphotidate, n-C18:1)
   2-octadec-11-enoyl-sn-glycerol 3-phosphate + H2O => Glycerol 3-phosphate + 2 H+ + octadecenoate (n-C18:1)  (cytosol)
   Genes: Shewanella_baltica_S5_bc05__testmultiplegenomes.RAST.CDS.4685

139. Lysophospholipase L2 (2-acylglycerophosphoethanolamine, n-C12:0)
   2-Acyl-sn-glycero-3-phosphoethanolamine (n-C12:0) + H2O => laurate + sn-Glycero-3-phosphoethanolamine + H+  (cytosol)
   Genes: Shewanella_baltica_S5_bc05__testmultiplegenomes.RAST.CDS.4685

140. Lysophospholipase L2 (2-acylglycerophosphoethanolamine, n-C14:0)
   2-Acyl-sn-glycero-3-phosphoethanolamine (n-C14:0) + H2O => sn-Glycero-3-phosphoethanolamine + H+ + tetradecanoate (n-C14:0)  (cytosol)
   Genes: Shewanella_baltica_S5_bc05__testmultiplegenomes.RAST.CDS.4685

141. Lysophospholipase L2 (2-acylglycerophosphoethanolamine, n-C14:1)
   2-Acyl-sn-glycero-3-phosphoethanolamine (n-C14:1) + H2O => sn-Glycero-3-phosphoethanolamine + H+ + tetradecenoate (n-C14:1)  (cytosol)
   Genes: Shewanella_baltica_S5_bc05__testmultiplegenomes.RAST.CDS.4685

142. Lysophospholipase L2 (2-acylglycerophosphoethanolamine, n-C16:0), EC 3.1.1.5
   2-Acyl-sn-glycero-3-phosphoethanolamine (n-C16:0) + H2O => sn-Glycero-3-phosphoethanolamine + H+ + Hexadecanoate (n-C16:0)  (cytosol)
   Genes: Shewanella_baltica_S5_bc05__testmultiplegenomes.RAST.CDS.4685

143. Lysophospholipase L2 (2-acylglycerophosphoethanolamine, n-C16:1)
   2-Acyl-sn-glycero-3-phosphoethanolamine (n-C16:1) + H2O => sn-Glycero-3-phosphoethanolamine + H+ + Hexadecenoate (n-C16:1)  (cytosol)
   Genes: Shewanella_baltica_S5_bc05__testmultiplegenomes.RAST.CDS.4685

144. Lysophospholipase L2 (2-acylglycerophosphoethanolamine, n-C18:0), EC 3.1.1.5
   2-Acyl-sn-glycero-3-phosphoethanolamine (n-C18:0) + H2O => sn-Glycero-3-phosphoethanolamine + H+ + octadecanoate (n-C18:0)  (cytosol)
   Genes: Shewanella_baltica_S5_bc05__testmultiplegenomes.RAST.CDS.4685

145. Lysophospholipase L2 (2-acylglycerophosphoethanolamine, n-C18:1)
   2-Acyl-sn-glycero-3-phosphoethanolamine (n-C18:1) + H2O => sn-Glycero-3-phosphoethanolamine + H+ + octadecenoate (n-C18:1)  (cytosol)
   Genes: Shewanella_baltica_S5_bc05__testmultiplegenomes.RAST.CDS.4685

146. Lysophospholipase L2 (2-acylglycerophosphoglycerol, n-C12:0)
   2-Acyl-sn-glycero-3-phosphoglycerol (n-C12:0) + H2O => laurate + Glycerophosphoglycerol + H+  (cytosol)
   Genes: Shewanella_baltica_S5_bc05__testmultiplegenomes.RAST.CDS.4685

147. Lysophospholipase L2 (2-acylglycerophosphoglycerol, n-C14:0)
   2-Acyl-sn-glycero-3-phosphoglycerol (n-C14:0) + H2O => Glycerophosphoglycerol + H+ + tetradecanoate (n-C14:0)  (cytosol)
   Genes: Shewanella_baltica_S5_bc05__testmultiplegenomes.RAST.CDS.4685

148. Lysophospholipase L2 (2-acylglycerophosphoglycerol, n-C14:1)
   2-Acyl-sn-glycero-3-phosphoglycerol (n-C14:1) + H2O => Glycerophosphoglycerol + H+ + tetradecenoate (n-C14:1)  (cytosol)
   Genes: Shewanella_baltica_S5_bc05__testmultiplegenomes.RAST.CDS.4685

149. Lysophospholipase L2 (2-acylglycerophosphoglycerol, n-C16:0)
   2-Acyl-sn-glycero-3-phosphoglycerol (n-C16:0) + H2O => Glycerophosphoglycerol + H+ + Hexadecanoate (n-C16:0)  (cytosol)
   Genes: Shewanella_baltica_S5_bc05__testmultiplegenomes.RAST.CDS.4685

150. Lysophospholipase L2 (2-acylglycerophosphoglycerol, n-C16:1)
   2-Acyl-sn-glycero-3-phosphoglycerol (n-C16:1) + H2O => Glycerophosphoglycerol + H+ + Hexadecenoate (n-C16:1)  (cytosol)
   Genes: Shewanella_baltica_S5_bc05__testmultiplegenomes.RAST.CDS.4685

151. Lysophospholipase L2 (2-acylglycerophosphoglycerol, n-C18:0)
   2-Acyl-sn-glycero-3-phosphoglycerol (n-C18:0) + H2O => Glycerophosphoglycerol + H+ + octadecanoate (n-C18:0)  (cytosol)
   Genes: Shewanella_baltica_S5_bc05__testmultiplegenomes.RAST.CDS.4685

152. Lysophospholipase L2 (2-acylglycerophosphoglycerol, n-C18:1)
   2-Acyl-sn-glycero-3-phosphoglycerol (n-C18:1) + H2O => Glycerophosphoglycerol + H+ + octadecenoate (n-C18:1)  (cytosol)
   Genes: Shewanella_baltica_S5_bc05__testmultiplegenomes.RAST.CDS.4685

153. Malonyl-ACP synthase
   Acetoacetyl-ACP + CO2 + CoA => Acetyl-CoA + H+ + Malonyl-[acyl-carrier protein]  (cytosol)
   Genes: Shewanella_baltica_S5_bc05__testmultiplegenomes.RAST.CDS.1813 or Shewanella_baltica_S5_bc05__testmultiplegenomes.RAST.CDS.2738